Agrobacterium tumefaciens str. C58 SEED model (migp11/consistency-analysis): Chitin and N-acetylglucosamine utilization
Organism: Agrobacterium fabrum str. C58
3 reactions and 3 genes.

1. Hexosaminidase, EC 3.2.1.52
   H2O + Chitobiose <-> 2 N-Acetyl-D-glucosamine  (cytosol)
   Genes: peg.1758

2. N-Acetyl-D-glucosamine-6-phosphate amidohydrolase, EC 3.5.1.25
   H2O + N-Acetyl-D-glucosamine 6-phosphate <-> Acetate + D-Glucosamine phosphate  (cytosol)
   Genes: peg.1770

3. D-Glucosamine-6-phosphate ketol-isomerase(deaminating), EC 3.5.99.6
   H2O + D-Glucosamine phosphate -> NH3 + D-fructose-6-phosphate  (cytosol)
   Genes: peg.1769

Genes: peg.1758, peg.1770, peg.1769